A KEGG organism pathway
Organism: Salmonella enterica subsp. enterica serovar Enteritidis OLF-SE1-1019-1 (Prokaryotes > Bacteria > Enterobacteria > Salmonella)
Derived from the reference map by orthology, which does not show that the pathway is active here.

## Reactions
  5-Fluoromuconolactone => 2-Maleylacetate. 5-Fluoromuconolactone + H2O <=> 2-Maleylacetate + Hydrofluoric acid (R08120, EC 3.1.1.45). Catalysed by carboxymethylenebutenolidase: IY59_19920.
  4-Fluoromuconolactone => 2-Maleylacetate. 4-Fluoromuconolactone + H2O <=> 2-Maleylacetate + Hydrofluoric acid (R08121, EC 3.1.1.45). Catalysed by carboxymethylenebutenolidase: IY59_19920.

This pathway is Fluorobenzoate degradation - Salmonella enterica subsp. enterica serovar Enteritidis OLF-SE1-1019-1.
KEGG pathway senl00364
Class: Metabolism > Xenobiotics biodegradation and metabolism
